Nicotinate and nicotinamide metabolism in Xylanibacter rarus
Subsystem of 1676614.3 (emmamglass/ProbioticsAndWomensHealth), a genome-scale metabolic model of Xylanibacter rarus. It holds 15 reactions and 15 genes.
The model file names no subsystems; reactions are grouped by the subsystem or pathway that their identifiers have in BiGG, VMH, KEGG or MetaCyc, so a group may be only a fragment of its pathway.
The model names genes by KEGG entries, such as pru:PRU_1311. These are probably homologs, not this organism's own genes.

1. NAD diphosphatase, EC 3.6.1.22, 3.6.1.9
   H2O + NAD => AMP + 2 H+ + Nicotinamide ribonucleotide  (cytosol)
   Genes: pru:PRU_1311 or pmuc:ING2E5A_2393

2. Nicotinamide ribonucleotide phosphohydrolase, EC 3.1.3.5
   Nicotinamide ribonucleotide + H2O <=> N-Ribosylnicotinamide + Phosphate  (cytosol)
   Genes: peo:AS203_01950 or peo:AS203_09005 or lan:Lacal_2144 or dun:FDZ78_08885

3. N-Ribosylnicotinamide:orthophosphate ribosyltransferase, EC 2.4.2.1
   Phosphate + N-Ribosylnicotinamide <=> Nicotinamide + H+ + Ribose 1-phosphate  (cytosol)
   Genes: peo:AS203_02085

4. Nicotinate D-ribonucleoside:orthophosphate ribosyltransferase, EC 2.4.2.1
   Nicotinate D-ribonucleoside + Phosphate <=> H+ + Niacin + Ribose 1-phosphate  (cytosol)
   Genes: peo:AS203_02085

5. Atp:Nicotinamide-Nucleotide Adenylyltransferase, Nucleus, EC 2.7.7.1, 2.7.7.18
   ATP + Nicotinamide ribonucleotide <=> NAD + PPi  (cytosol)
   Genes: vbc:C5Q97_19795 or pru:PRU_2546

6. Nicotinamide-D-ribonucleotide amidohydrolase, EC 3.5.1.42
   H2O + Nicotinamide ribonucleotide <=> NH3 + Nicotinate ribonucleotide  (cytosol)
   Genes: pru:PRU_0747

7. Nicotinate D-ribonucleotide phosphohydrolase, EC 3.1.3.5
   Nicotinate ribonucleotide + H2O => Nicotinate D-ribonucleoside + Phosphate  (cytosol)
   Genes: peo:AS203_01950 or peo:AS203_09005 or lan:Lacal_2144 or dun:FDZ78_08885

8. Deamino-NAD+ nucleotidohydrolase, EC 3.6.1.22, 3.6.1.9
   H2O + Deamido-NAD <=> AMP + 2 H+ + Nicotinate ribonucleotide  (cytosol)
   Genes: pru:PRU_1311 or pmuc:ING2E5A_2393

9. Atp:Nicotinamide-Nucleotide Adenylyltransferase, Nucleus, EC 2.7.7.1, 2.7.7.18
   ATP + Nicotinate ribonucleotide => PPi + Deamido-NAD  (cytosol)
   Genes: vbc:C5Q97_19795 or pru:PRU_2546

10. Nad(+) Synthase (Glutamine-Hydrolysing), EC 6.3.5.1
   ATP + L-Glutamine + Deamido-NAD + H2O => NAD + PPi + AMP + L-Glutamate + 2 H+  (cytosol)
   Genes: poc:NCTC13071_01343

11. Rxnbwi-19.X, EC 2.7.1.23
   ATP + NAD <=> NADP + ADP + H+  (cytosol)
   Genes: peo:AS203_10420

12. L-Aspartate Oxidase, EC 1.4.3.16
   O2 + L-Aspartate => Iminoaspartate + H2O2  (cytosol)
   Genes: pru:PRU_1996

13. L-aspartate:NADP+ oxidoreductase (deaminating), EC 1.4.1.21
   NADP + L-Aspartate <=> NADPH + H+ + Iminoaspartate  (cytosol)
   Genes: meth:MBMB1_1584

14. L-aspartate:NAD+ oxidoreductase (deaminating), EC 1.4.1.21
   NAD + L-Aspartate <=> NADH + H+ + Iminoaspartate  (cytosol)
   Genes: meth:MBMB1_1584

15. Quinolinate Synthase, EC 2.5.1.72
   Glycerone-phosphate + Iminoaspartate => 2 H2O + Phosphate + H+ + Quinolinate  (cytosol)
   Genes: pru:PRU_2530